Drug metabolism - other enzymes in an organism or community that the file does not name
Subsystem of FNEB7-bin-3 (celawson87/reverseEcology), a genome-scale metabolic model of an organism or community that the file does not name. It holds 3 reactions and 3 genes.
The model file names no subsystems; reactions are grouped by the subsystem or pathway that their identifiers have in BiGG, VMH, KEGG or MetaCyc, so a group may be only a fragment of its pathway.

1. 5,6-dihydro-5-fluorouracil amidohydrolase, EC 3.5.2.2
   H2O + 5-Fluorodihydrouracil <=> H+ + 2-Fluoro-3-ureidopropionic acid  (cytosol)
   Genes: FNEB7-bin-3_CDS_5486

2. 5 fluorouridine monophosphate diphosphate phospho alpha D ribosyl transferase, EC 2.4.2.10
   PRPP + 5-FU <=> PPi + 5-Fluorouridine monophosphate  (cytosol)
   Genes: FNEB7-bin-3_CDS_5059

3. 5'-deoxy-5-fluorocytidine aminohydrolase, EC 3.5.4.5
   H2O + H+ + 5'-Deoxy-5-fluorocytidine <=> NH3 + Doxifluridine  (cytosol)
   Genes: FNEB7-bin-3_CDS_4005